One subsystem of bsubtilis (hollowjellyfish0405/GEM-Analysis-gapseq-AlphaGEM-Zebrafish), a genome-scale metabolic model of an organism or community that the file does not name: 41 reactions and 5 genes.

reaction | equation | compartment | EC | gene rule | PMID
Succinyl-CoA:acetyl-CoA C-acyltransferase | CoA + 3-Oxoadipyl-CoA => Acetyl-CoA + Succinyl-CoA | cytosol | 2.3.1.9, 2.3.1.16 | (sp_O32177_O32177 and sp_P45855_P45855) or sp_O07618_O07618 | -
acetyl-CoA:propanoyl-CoA 2-C-acetyltransferase | Acetyl-CoA + Propionyl-CoA <=> CoA + 2-Methylacetoacetyl-CoA | cytosol | 2.3.1.9, 2.3.1.16 | (sp_O32177_O32177 and sp_P45855_P45855) or sp_O07618_O07618 | -
butanoyl-CoA:acetyl-CoA C-butanoyltransferase | Acetyl-CoA + Butyryl-CoA <=> CoA + 3-Oxohexanoyl-CoA | cytosol | 2.3.1.9, 2.3.1.16 | (sp_O32177_O32177 and sp_P45855_P45855) or sp_O07618_O07618 | -
(S)-Hydroxyhexanoyl-CoA:NAD+ oxidoreductase | NAD + (S)-Hydroxyhexanoyl-CoA <=> H+ + NADH + 3-Oxohexanoyl-CoA | cytosol | 1.1.1.35 | sp_O32178_O32178 | -
Octanoyl-CoA:acetyl-CoA C-acyltransferase | Acetyl-CoA + Octanoyl-CoA <=> CoA + 3-Oxodecanoyl-CoA | cytosol | 2.3.1.9, 2.3.1.16 | (sp_O32177_O32177 and sp_P45855_P45855) or sp_O07618_O07618 | -
(S)-Hydroxydecanoyl-CoA:NAD+ oxidoreductase | NAD + (S)-Hydroxydecanoyl-CoA <=> H+ + NADH + 3-Oxodecanoyl-CoA | cytosol | 1.1.1.35 | sp_O32178_O32178 | -
myristoyl-CoA:acetylCoA C-myristoyltransferase | Acetyl-CoA + Myristoyl-CoA <=> CoA + 3-Oxopalmitoyl-CoA | cytosol | 2.3.1.9, 2.3.1.16 | (sp_O32177_O32177 and sp_P45855_P45855) or sp_O07618_O07618 | -
(S)-3-Hydroxyhexadecanoyl-CoA:NAD+ oxidoreductase | NAD + (S)-3-Hydroxyhexadecanoyl-CoA <=> H+ + NADH + 3-Oxopalmitoyl-CoA | cytosol | 1.1.1.35 | sp_O32178_O32178 | -
Decanoyl-CoA:acetyl-CoA C-acyltransferase | Acetyl-CoA + Decanoyl-CoA <=> CoA + 3-Oxododecanoyl-CoA | cytosol | 2.3.1.9, 2.3.1.16 | (sp_O32177_O32177 and sp_P45855_P45855) or sp_O07618_O07618 | -
(S)-3-Hydroxydodecanoyl-CoA:NAD+ oxidoreductase | NAD + (S)-3-Hydroxydodecanoyl-CoA <=> H+ + NADH + 3-Oxododecanoyl-CoA | cytosol | 1.1.1.35 | sp_O32178_O32178 | -
Hexanoyl-CoA:acetyl-CoA C-acyltransferase | Acetyl-CoA + Hexanoyl-CoA <=> CoA + 3-Oxooctanoyl-CoA | cytosol | 2.3.1.9, 2.3.1.16 | (sp_O32177_O32177 and sp_P45855_P45855) or sp_O07618_O07618 | -
(S)-Hydroxyoctanoyl-CoA:NAD+ oxidoreductase | NAD + (S)-Hydroxyoctanoyl-CoA <=> H+ + NADH + 3-Oxooctanoyl-CoA | cytosol | 1.1.1.35 | sp_O32178_O32178 | -
rxn03796 | CoA + Benzoyl acetyl-CoA <=> H+ + Acetyl-CoA + Benzoyl-CoA | cytosol | 2.3.1.9, 2.3.1.16 | (sp_O32177_O32177 and sp_P45855_P45855) or sp_O07618_O07618 | -
Acyl-CoA:acetyl-CoA C-acyltransferase | Acetyl-CoA + Acyl-CoA <=> CoA + 3-Oxoacyl-CoA | cytosol | 2.3.1.9, 2.3.1.16 | (sp_O32177_O32177 and sp_P45855_P45855) or sp_O07618_O07618 | -
(3S)-3-Hydroxyacyl-CoA:NAD+ oxidoreductase | NAD + (S)-3-Hydroxyacyl-CoA <=> H+ + NADH + 3-Oxoacyl-CoA | cytosol | 1.1.1.35 | sp_O32178_O32178 | -
Lauroyl-CoA:acetyl-CoA C-acyltransferase | Acetyl-CoA + Lauroyl-CoA <=> CoA + 3-Oxotetradecanoyl-CoA | cytosol | 2.3.1.9, 2.3.1.16 | (sp_O32177_O32177 and sp_P45855_P45855) or sp_O07618_O07618 | -
(S)-3-Hydroxytetradecanoyl-CoA:NAD+ oxidoreductase | H+ + NADH + 3-Oxotetradecanoyl-CoA => NAD + (S)-3-Hydroxytetradecanoyl-CoA | cytosol | 1.1.1.35 | sp_O32178_O32178 | -
rxn07681 | Acetyl-CoA + OPC6-CoA <=> CoA + 3-Oxo-OPC8-CoA | cytosol | 2.3.1.9, 2.3.1.16 | (sp_O32177_O32177 and sp_P45855_P45855) or sp_O07618_O07618 | -
rxn07680 | NAD + 3-Hydroxy-OPC8-CoA <=> H+ + NADH + 3-Oxo-OPC8-CoA | cytosol | 1.1.1.35 | sp_O32178_O32178 | -
rxn07685 | Acetyl-CoA + OPC4-CoA <=> CoA + 3-Oxo-OPC6-CoA | cytosol | 2.3.1.9, 2.3.1.16 | (sp_O32177_O32177 and sp_P45855_P45855) or sp_O07618_O07618 | -
rxn07684 | NAD + 3-Hydroxy-OPC6-CoA <=> H+ + NADH + 3-Oxo-OPC6-CoA | cytosol | 1.1.1.35 | sp_O32178_O32178 | -
rxn07689 | Acetyl-CoA + (+)-7-Isojasmonic acid CoA <=> CoA + 3-Oxo-OPC4-CoA | cytosol | 2.3.1.9, 2.3.1.16 | (sp_O32177_O32177 and sp_P45855_P45855) or sp_O07618_O07618 | -
rxn07688 | NAD + 3-Hydroxy-OPC4-CoA <=> H+ + NADH + 3-Oxo-OPC4-CoA | cytosol | 1.1.1.35 | sp_O32178_O32178 | -
rxn07727 | Acetyl-CoA + (4Z,7Z,10Z,13Z,16Z,19Z)-Docosahexaenoyl-CoA <=> CoA + (6Z,9Z,12Z,15Z,18Z,21Z)-3-Oxotetracosahexa-6,9,12,15,18,21-enoyl-CoA | cytosol | 2.3.1.9, 2.3.1.16 | (sp_O32177_O32177 and sp_P45855_P45855) or sp_O07618_O07618 | -
rxn07743 | Acetyl-CoA + (4Z,7Z,10Z,13Z,16Z)-Docosapentaenoyl-CoA <=> CoA + (6Z,9Z,12Z,15Z,18Z)-3-Oxotetracosapenta-6,9,12,15,18-enoyl-CoA | cytosol | 2.3.1.9, 2.3.1.16 | (sp_O32177_O32177 and sp_P45855_P45855) or sp_O07618_O07618 | -
7-methyl-3-oxo-6-octenoyl-CoA:acetyl-CoA C-acyltransferase | CoA + 7-Methyl-3-oxo-6-octenoyl-CoA <=> Acetyl-CoA + 5-Methylhex-4-enoyl-CoA | cytosol | 2.3.1.9, 2.3.1.16 | (sp_O32177_O32177 and sp_P45855_P45855) or sp_O07618_O07618 | -
3-methylcrotonyl-CoA:acetyl-CoA C-acyltransferase | CoA + 5-Methyl-3-oxo-4-hexenoyl-CoA <=> H+ + Acetyl-CoA + Dimethylacryloyl-CoA | cytosol | 2.3.1.9, 2.3.1.16 | (sp_O32177_O32177 and sp_P45855_P45855) or sp_O07618_O07618 | -
(S)-3-Hydroxybutanoyl-CoA:NAD+ oxidoreductase | NAD + (S)-3-Hydroxybutyryl-CoA <=> H+ + NADH + Acetoacetyl-CoA | cytosol | 1.1.1.35 | sp_O32178_O32178 | -
3alpha,7alpha,24-trihydroxy-5beta-cholestanoyl-CoA:NAD+ oxidoreductase | NAD + 3alpha,7alpha,24-Trihydroxy-5beta-cholestanoyl-CoA <=> H+ + NADH + 3alpha,7alpha-Dihydroxy-5beta-24-oxocholestanoyl-CoA | cytosol | 1.1.1.35 | sp_O32178_O32178 | -
acetyl-CoA C-acyltransferase, putative / 3-ketoacyl-CoA thiolase, putative | CoA + 3alpha,7alpha-Dihydroxy-5beta-24-oxocholestanoyl-CoA => Propionyl-CoA + Chenodeoxyglycocholoyl-CoA | cytosol | 2.3.1.9, 2.3.1.16 | (sp_O32177_O32177 and sp_P45855_P45855) or sp_O07618_O07618 | -
3alpha,7alpha,12alpha-trihydroxy-5beta-cholanoyl-CoA:propanoyl-CoA C-acyltransferase | Propionyl-CoA + Choloyl-CoA <=> CoA + 3alpha,7alpha,12alpha-Trihydroxy-5beta-24-oxocholestanoyl-CoA | cytosol | 2.3.1.176, 2.3.1.154 | sp_O32177_O32177 | -
3alpha,7alpha,12alpha,24-tetrahydroxy-5beta-cholestanoyl-CoA:NAD+ oxidoreductase | NAD + 3alpha,7alpha,12alpha,24-Tetrahydroxy-5beta-cholestanoyl-CoA <=> H+ + NADH + 3alpha,7alpha,12alpha-Trihydroxy-5beta-24-oxocholestanoyl-CoA | cytosol | 1.1.1.35 | sp_O32178_O32178 | -
3alpha,7alpha,12alpha,24-tetrahydroxy-5beta-cholestanoyl-CoA:NAD+ oxidoreductase | NAD + (24R,25R)-3alpha,7alpha,12alpha,24-Tetrahydroxy-5beta-cholestan-26- oyl-CoA <=> H+ + NADH + 3alpha,7alpha,12alpha-Trihydroxy-5beta-24-oxocholestanoyl-CoA | cytosol | 1.1.1.35 | sp_O32178_O32178 | -
4,8,12-Trimethyltridecanoyl-CoA:propanoyl-CoA C2-4,8,12-trimethyltridecanoyltransferase | Propionyl-CoA + 4,8,12-Trimethyltridecanoyl-CoA <=> CoA + 3-Oxopristanoyl-CoA | cytosol | 2.3.1.176, 2.3.1.154 | sp_O32177_O32177 | -
Propanoyl-CoA:acetyl-CoA C-acyltransferase | Propionyl-CoA + Chenodeoxycholoyl-CoA <=> CoA + 3alpha,7alpha-Dihydroxy-5beta-24-oxocholestanoyl-CoA | cytosol | 2.3.1.176, 2.3.1.154 | sp_O32177_O32177 | -
(3S)-3-Hydroxyacyl-CoA:NAD+ oxidoreductase | NAD + (Hydroxymethylphenyl)succinyl-CoA <=> H+ + NADH + Benzoylsuccinyl-CoA | cytosol | 1.1.1.35 | sp_O32178_O32178 | -
(S)-3-hydroxyacyl-CoA:NAD+ oxidoreductase | H+ + NADH + 3-Oxoadipyl-CoA => NAD + (3S)-3-Hydroxyadipyl-CoA | cytosol | 1.1.1.35 | sp_O32178_O32178 or sp_P45856_P45856 | -
3-hydroxy-5-methylhex-4-enoyl-CoA:NAD+ oxidoreductase | NAD + 3-Hydroxy-5-methylhex-4-enoyl-CoA <=> H+ + NADH + 5-Methyl-3-oxo-4-hexenoyl-CoA | cytosol | 1.1.1.35 | sp_O32178_O32178 | -
3-hydroxyacyl-CoA dehydrogenase (3-oxooctadecanoyl-CoA) | NAD + (S)-3-Hydroxyoctadecanoyl-CoA => H+ + NADH + 3-Oxostearoyl-CoA | cytosol | 1.1.1.35 | sp_O32178_O32178 | -
3-ketoacyl-CoA thiolase | CoA + 3-Oxostearoyl-CoA => H+ + Acetyl-CoA + Palmitoyl-CoA | cytosol | 2.3.1.9, 2.3.1.16 | (sp_O32177_O32177 and sp_P45855_P45855) or sp_O07618_O07618 | -
3-Hydroxy-2-methylpropanoate:NAD+ oxidoreductase | NAD + (2R)-3-hydroxy-2-methylpropanoate <=> H+ + NADH + (2S)-2-methyl-3-oxopropanoate | cytosol | 1.1.1.35 | sp_O32178_O32178 | -

Subsystem: cholesterol degradation to androstenedione II (cholesterol dehydrogenase)